Path2Models BMID000000141056: Glycerolipid metabolism
Organism: Xylella fastidiosa (strain Temecula1 / ATCC 700964)
11 reactions and 9 genes.
The model assigns no subsystems; reactions are grouped by the KEGG pathway of their KEGG reaction, so a group may be only a fragment of its pathway. Arrows are two-way because the pipeline did not curate directions.

reaction | equation | compartment | EC | gene rule | PMID
triacylglycerol acylhydrolase | H2O + a triacylglycerol <=> H(+) + 1,2-diacyl-sn-glycerol + fatty acid anion | intracellular | 3.1.1.3, 3.1.1.34, 3.1.1.79 | PD0465 or MetaCyc_GIX4_465_MONOMER | -
1,2-diacyl-sn-glycerol acylhydrolase | H2O + 1,2-diacyl-sn-glycerol <=> H(+) + a monoacylglycerol + fatty acid anion | intracellular | 3.1.1.-, 3.1.1.3, 3.1.1.79 | PD0465 | -
1-acylglycerol acylhydrolase | H2O + a monoacylglycerol <=> H(+) + fatty acid anion + alditol | intracellular | 3.1.1.23, 3.1.1.79 | - | -
ATP:glycerol 3-phosphotransferase | H(+) + sn-glycerol 3-phosphate(2-) + ADP <=> ATP + alditol | intracellular | 2.7.1.30 | PD1304 or MetaCyc_GIX4_1304_MONOMER | -
Glycerol:NADP+ oxidoreductase | H(+) + D-glyceraldehyde + NADPH <=> NADP(+) + alditol | intracellular | 1.1.1.1, 1.1.1.2, 1.1.1.21, 1.1.1.72 | PD0423 | -
sn-glycerol-3-phosphate phosphohydrolase | H2O + sn-glycerol 3-phosphate(2-) <=> alditol + phosphate | intracellular | 3.1.3.21 | PD1304 | -
ATP:1,2-diacylglycerol 3-phosphotransferase | H(+) + a 1,2-diacylglycerol-3-phosphate + ADP <=> ATP + 1,2-diacyl-sn-glycerol | intracellular | 2.7.1.107 | PD1366 or MetaCyc_GIX4_1366_MONOMER | -
1,2-diacyl-sn-glycerol 3-phosphate phosphohydrolase | 1,2-diacyl-sn-glycerol + phosphate <=> a 1,2-diacylglycerol-3-phosphate + H2O | intracellular | 3.1.3.4, 3.1.3.81 | PD1366 | -
acyl-CoA:1-acyl-sn-glycerol-3-phosphate 2-O-acyltransferase | a 1,2-diacylglycerol-3-phosphate + CoA <=> 1-acyl-sn-glycerol 3-phosphate + acyl-CoA | intracellular | 2.3.1.51 | - | -
acyl-CoA:sn-glycerol-3-phosphate 1-O-acyltransferase | CoA + 1-acyl-sn-glycerol 3-phosphate <=> acyl-CoA + sn-glycerol 3-phosphate(2-) | intracellular | 2.3.1.15 | PD0316 or MetaCyc_GIX4_316_MONOMER | -
acyl-CoA:1,2-diacyl-sn-glycerol O-acyltransferase | CoA + a triacylglycerol <=> acyl-CoA + 1,2-diacyl-sn-glycerol | intracellular | 2.3.1.20 | PD0465 | -